One subsystem of AGORA2 Salmonella enterica subsp enterica serovar Agona str 37 F 02, a genome-scale metabolic model of Salmonella enterica subsp enterica serovar Agona str 37 F 02, version 2.01: 29 reactions and 59 genes.

reaction | equation | compartment | EC | gene rule | PMID
alpha-D-mannosyl-3-phosphoglycerate phosphohydrolase | 2-(alpha-D-Mannosyl)-3-phosphoglycerate + H2O <=> H+ + 2(alpha-D-Mannosyl)-D-glycerate + phosphate | cytosol | - | WP_000127031.1 | -
D-Fructose 2-phosphate phosphatase | beta-D-Fructose 2-phosphate + H2O <=> D-Fructose + H+ + phosphate | cytosol | - | WP_000830109.1 | -
Hexokinase (D-Fructose:ATP) | ATP + D-Fructose => ADP + D-Fructose 6-phosphate + H+ | cytosol | 2.7.1.1, 2.7.1.4 | WP_001219283.1 or SA37_RS20495 | -
ADP:D-fructose-6-phosphate 1-phosphotransferase | ADP + D-Fructose 6-phosphate <=> AMP + D-Fructose 1,6-bisphosphate + H+ | cytosol | - | SA37_RS24080 or WP_000350272.1 or WP_000844730.1 or WP_001520529.1 or SA37_RS22135 | -
mannitol-1-phosphate 5-dehydrogenase | D-Mannitol 1-phosphate + NAD+ <=> D-Fructose 6-phosphate + H+ + NADH | cytosol | 1.1.1.17 | (WP_031602417.1 or SA37_RS20065) or (SA37_RS20065 or WP_031602417.1) | -
Mannose-6-Phosphate Isomerase | D-Mannose 6-phosphate <=> D-Fructose 6-phosphate | cytosol | 5.3.1.8 | SA37_RS18085 or SA37_RS17980 or SA37_RS20515 or WP_001170625.1 or SA37_RS08740 | -
sorbitol-6-phosphate dehydrogenase | NAD+ + D-Sorbitol 6-phosphate <=> D-Fructose 6-phosphate + H+ + NADH | cytosol | 1.1.1.140 | SA37_RS19035 or SA37_RS19035 | -
Ketohexokinase | ATP + D-Fructose => ADP + D-Fructose 1-phosphate + H+ | cytosol | 2.7.1.3 | SA37_RS11635 | -
D-Fructose 1-Phosphate D-Glyceraldehyde-3-Phosphate-Lyase | D-Fructose 1-phosphate <=> Dihydroxyacetone phosphate + D-Glyceraldehyde | cytosol | 4.1.2.13 | SA37_RS07195 | -
L-fuculose 1-phosphate aldolase | L-Fuculose 1-phosphate <=> Dihydroxyacetone phosphate + (S)-lactaldehyde | cytosol | 4.1.2.17 | SA37_RS19745 or SA37_RS11165 | -
Rhamnulose-1-phosphate aldolase | L-Rhamnulose 1-phosphate <=> Dihydroxyacetone phosphate + (S)-lactaldehyde | cytosol | 4.1.2.19 | WP_001179685.1 or SA37_RS20385 | -
Triokinase | ATP + D-Glyceraldehyde => ADP + Glyceraldehyde 3-phosphate + H+ | cytosol | 2.7.1.28 | WP_000706331.1 or SA37_RS14635 or SA37_RS15940 or WP_000706487.1 or SA37_RS19675 or WP_000706369.1 | -
xylose isomerase | D-glucose <=> D-Fructose | cytosol | 5.3.1.5 | (WP_001149561.1 or SA37_RS19930) or (WP_000790027.1 or SA37_RS13175) | -
ATP:erythritol 4-phosphotransferase | ATP + Erythritol <=> ADP + D-Erythritol 4-phosphate | cytosol | - | SA37_RS20590 or WP_000136808.1 | -
Fructose-2, 6-Bisphosphate 2-Phosphatase | beta-D-fructofuranose 2,6-bisphosphate(4-) + H2O => D-Fructose 6-phosphate + phosphate | cytosol | 3.1.3.46 | SA37_RS20685 or SA37_RS14780 or SA37_RS23290 | -
L-fucose isomerase | L-fucose <=> L-fuculose | cytosol | 5.3.1.25 | WP_000724126.1 or SA37_RS19755 | -
L-fuculokinase | ATP + L-fuculose => ADP + L-Fuculose 1-phosphate + H+ | cytosol | 2.7.1.51 | SA37_RS19760 or WP_000806795.1 | -
Fucokinase | ATP + L-fucose => ADP + L-Fucose 1-phosphate + H+ | cytosol | 2.7.1.52 | WP_000091249.1 or SA37_RS26630 | -
Mannose-1-Phosphate Guanylyltransferase (GDP) | GDP + H+ + D-Mannose 1-phosphate => GDP-alpha-D-mannose(2-) + phosphate | cytosol | 2.7.7.22 | (SA37_RS18085 or SA37_RS17980) or (SA37_RS18085 or SA37_RS17980) | -
GDP-D-Mannose Dehydratase | GDP-alpha-D-mannose(2-) => GDP-4-dehydro-6-deoxy-alpha-D-mannose(2-) + H2O | cytosol | 4.2.1.47 | WP_000048160.1 or SA37_RS17960 | -
GDP-L-Fucose Synthase | GDP-4-dehydro-6-deoxy-alpha-D-mannose(2-) + H+ + NADPH => GDP-L-fucose(2-) + NADP+ | cytosol | 1.1.1.271 | SA37_RS17965 | -
Alpha-galactosidase (EC 3.2.1.22) | H2O + mannotriose (beta-1,4) <=> D-Galactose + Melibiose | cytosol | 3.2.1.22 | SA37_RS10540 | -
mannitol:NAD+ 1-oxidoreductase | D-Mannitol + NAD+ <=> H+ + D-Mannose + NADH | cytosol | - | WP_000965537.1 | -
Hexokinase (D-Mannose:ATP) | ATP + D-Mannose => ADP + H+ + D-Mannose 6-phosphate | cytosol | 2.7.1.1, 2.7.1.7 | - | -
Phosphomannomutase | D-Mannose 1-phosphate <=> D-Mannose 6-phosphate | cytosol | 5.4.2.8 | WP_001103634.1 or SA37_RS17985 or SA37_RS18090 | -
L-rhamnose isomerase | L-Rhamnose <=> L-Rhamnulose | cytosol | 5.3.1.14 | (SA37_RS20390 or WP_000211462.1) or (WP_000211462.1 or SA37_RS20390) | -
rhamnulokinase | ATP + L-Rhamnulose => ADP + H+ + L-Rhamnulose 1-phosphate | cytosol | 2.7.1.5 | WP_000143953.1 or SA37_RS20395 | -
D-Sorbitol Dehydrogenase (D-Fructose Producing) | NAD+ + D-glucitol => D-Fructose + H+ + NADH | cytosol | 1.1.1.14, 1.1.1.15 | - | -
salicylaldehyde:NAD+ oxidoreductase | H2O + NAD+ + Salicylaldehyde <=> 2 H+ + NADH + Salicylic acid, o-Hydroxybenzoic acid | cytosol | - | SA37_RS10005 or WP_001289141.1 or WP_000799940.1 | -

Subsystem: Fructose and mannose metabolism